Lactobacillus rhamnosus strain AMC010 (Tjmoutinho/Lactobacillus): Geraniol degradation
Organism: Lacticaseibacillus rhamnosus
3 reactions and 1 gene.
The model file names no subsystems; reactions are grouped by the subsystem or pathway that their identifiers have in BiGG, VMH, KEGG or MetaCyc, so a group may be only a fragment of its pathway.

1. rxn07875, EC 1.2.1.-, 1.2.1.86
   H2O + NAD + Geranial <-> NADH + 2 H+ + Geranic acid  (cytosol)
   Genes: 47715_._246_._peg_._2963

2. rxn07876, EC 1.2.1.-
   H2O + NAD + (R)-(+)-Citronellal <-> NADH + 2 H+ + Citronellate  (cytosol)
   Genes: 47715_._246_._peg_._2963

3. rxn07885, EC 1.2.1.-
   H2O + NAD + (S)-(-)-Citronellal <-> NADH + 2 H+ + Citronellate  (cytosol)
   Genes: 47715_._246_._peg_._2963